AGORA2 Staphylococcus aureus subsp aureus JH9: Purine synthesis
Organism: Staphylococcus aureus subsp aureus JH9
11 reactions and 12 genes.

reaction | equation | compartment | EC | gene rule | PMID
ADSL1r: adenylsuccinate lyase | N6-(1,2-Dicarboxyethyl)-AMP <-> AMP + Fumarate | cytosol | 4.3.2.2 | SAURJH9_RS10660 | -
ADSL2r: adenylosuccinate lyase | (S)-2-[5-Amino-1-(5-phospho-D-ribosyl)imidazole-4-carboxamido]succinate <-> 5-Amino-1-(5-Phospho-D-ribosyl)imidazole-4-carboxamide + Fumarate | cytosol | 4.3.2.2 | SAURJH9_RS10660 | -
AICART: Phosphoribosylaminoimidazolecarboxamide Formyltransferase | 10-Formyltetrahydrofolate + 5-Amino-1-(5-Phospho-D-ribosyl)imidazole-4-carboxamide <-> 5-Formamido-1-(5-phospho-D-ribosyl)imidazole-4-carboxamide + 5,6,7,8-Tetrahydrofolate | cytosol | 2.1.2.3 | 359786.13.1206_12.peg | -
IMPC: IMP Cyclohydrolase | H2O + IMP <-> 5-Formamido-1-(5-phospho-D-ribosyl)imidazole-4-carboxamide | cytosol | 2.1.2.3, 3.5.4.10 | 359786.13.1206_12.peg | -
GLUPRT: Glutamine Phosphoribosyldiphosphate Amidotransferase | L-glutamine + H2O + 5-Phospho-alpha-D-ribose 1-diphosphate -> L-glutamate + Diphosphate + 5-Phospho-beta-D-ribosylamine | cytosol | 2.4.2.14 | 359786.13.1203.peg | -
PRAGS: phosphoribosylglycinamide synthetase | ATP + Glycine + 5-Phospho-beta-D-ribosylamine -> ADP + N1-(5-Phospho-D-ribosyl)glycinamide + H+ + phosphate | cytosol | 6.3.4.13 | 359786.13.1207.peg | -
GARFTi: phosphoribosylglycinamide formyltransferase, irreversible | 10-Formyltetrahydrofolate + N1-(5-Phospho-D-ribosyl)glycinamide -> N2-Formyl-N1-(5-phospho-D-ribosyl)glycinamide + H+ + 5,6,7,8-Tetrahydrofolate | cytosol | 2.1.2.2 | 359786.13.1205_3.peg | -
PRFGS: Phosphoribosylformylglycinamidine Synthase | ATP + N2-Formyl-N1-(5-phospho-D-ribosyl)glycinamide + L-glutamine + H2O -> ADP + 2-(Formamido)-N1-(5-phospho-D-ribosyl)acetamidine + L-glutamate + H+ + phosphate | cytosol | 6.3.5.3 | 359786.13.1200_7.peg or 359786.13.1201_6.peg or 359786.13.1202_5.peg | -
PRAIS: phosphoribosylaminoimidazole synthase | ATP + 2-(Formamido)-N1-(5-phospho-D-ribosyl)acetamidine -> ADP + 5-amino-1-(5-phospho-D-ribosyl)imidazole + 2 H+ + phosphate | cytosol | 6.3.3.1 | 359786.13.1204_8.peg | -
AIRC4: Phosphoribosylaminoimidazole carboxylase | 5-amino-1-(5-phospho-D-ribosyl)imidazole + ATP + Bicarbonate -> 5-amino-1-(5-phospho-D-ribosyl)imidazole-4-carboxylate + ADP + H+ + phosphate | cytosol | 4.1.1.21 | 359786.13.1197_22.peg or 359786.13.1198_15.peg | -
PRASCSi: phosphoribosylaminoimidazolesuccinocarboxamide synthase | 5-amino-1-(5-phospho-D-ribosyl)imidazole-4-carboxylate + L-aspartate + ATP -> (S)-2-[5-Amino-1-(5-phospho-D-ribosyl)imidazole-4-carboxamido]succinate + ADP + H+ + phosphate | cytosol | 6.3.2.6 | 359786.13.1199_10.peg | -

Genes: SAURJH9_RS10660, 359786.13.1206_12.peg, 359786.13.1197_22.peg, 359786.13.1198_15.peg, 359786.13.1205_3.peg, 359786.13.1203.peg, 359786.13.1207.peg, 359786.13.1204_8.peg, 359786.13.1199_10.peg, 359786.13.1200_7.peg, 359786.13.1201_6.peg, 359786.13.1202_5.peg